One subsystem of 160491.19 (emmamglass/PATHGENN), a genome-scale metabolic model of Streptococcus pyogenes str. Manfredo: 3 reactions and 7 genes.
The model file names no subsystems; reactions are grouped by the subsystem or pathway that their identifiers have in BiGG, VMH, KEGG or MetaCyc, so a group may be only a fragment of its pathway.
The model names genes by KEGG entries, such as abut:Ami103574_14870. These are probably homologs, not this organism's own genes.

- Ethylnitronate + FMNH2 + O2 + H+ <=> FMN + Acetaldehyde + Nitrite + H2O in the cytosol. ethylnitronate:oxygen 2-oxidoreductase (nitrite-forming) (EC 1.13.12.16), encoded by abut:Ami103574_14870 or amij:EQM06_11510.
- 6 Oxidizedferredoxin + 2 H2O + NH3 <=> 6 Reducedferredoxin + 7 H+ + Nitrite in the cytosol. Ammonia:ferredoxin oxidoreductase (EC 1.7.7.1), no gene assigned.
- Carbamate + ATP <=> ADP + Carbamoylphosphate in the cytosol. ATP:carbamate phosphotransferase (EC 2.7.2.2), encoded by haxi:HAALTHF_04080n or ctc:CTC_01706 or spi:MGAS10750_Spy1377 or spf:SpyM51165 or spf:SpyM51164.

Subsystem: Nitrogen metabolism